Cysteine and methionine metabolism in Secundilactobacillus similis DSM 23365 = JCM 2765
Subsystem of Lactobacillus similis DSM 23365 = JCM 2765 (Tjmoutinho/Lactobacillus), a genome-scale metabolic model of Secundilactobacillus similis DSM 23365 = JCM 2765. It holds 17 reactions and 22 genes.
The model file names no subsystems; reactions are grouped by the subsystem or pathway that their identifiers have in BiGG, VMH, KEGG or MetaCyc, so a group may be only a fragment of its pathway.

1. acetyl-CoA:L-serine O-acetyltransferase (rxn00423_c), EC 2.3.1.30
   Acetyl-CoA + L-Serine => CoA + O-Acetyl-L-serine  (cytosol)
   Genes: 1423804_._3_._peg_._1660

2. Methylthioadenosine methylthioribohydrolase (rxn01021_c), EC 3.2.2.16, 3.2.2.9
   H2O + 5-Methylthioadenosine <=> Adenine + 5-Methylthio-D-ribose  (cytosol)
   Genes: 1423804_._3_._peg_._2902 and 1423804_._3_._peg_._2902

3. S-Adenosyl-L-homocysteine homocysteinylribohydrolase (rxn00143_c), EC 3.2.2.9
   H2O + S-Adenosyl-homocysteine <=> Adenine + S-Ribosylhomocysteine  (cytosol)
   Genes: 1423804_._3_._peg_._2902 and 1423804_._3_._peg_._2902

4. L-Cysteine hydrogen-sulfide-lyase (deaminating; pyruvate-forming) (rxn00566_c), EC 4.1.99.1, 4.4.1.1, 4.4.1.28
   H2O + L-Cysteine => NH3 + Pyruvate + H+ + H2S  (cytosol)
   Genes: (1423804_._3_._peg_._1658 or 1423804_._3_._peg_._1659) or 1423804_._3_._peg_._1510

5. D-cysteine sulfide-lyase (deaminating; pyruvate-forming) (rxn01365_c), EC 4.4.1.15
   H2O + D-Cysteine <=> NH3 + Pyruvate + H+ + H2S  (cytosol)
   Genes: 1423804_._3_._peg_._2804

6. O4-succinyl-L-homoserine:hydrogen sulfide S-(3-amino-3-carboxypropyl)transferase (rxn05957_c), EC 2.5.1.-, 2.5.1.48
   H2S + O-Succinyl-L-homoserine => Succinate + Homocysteine  (cytosol)
   Genes: 1423804_._3_._peg_._1981

7. S-Adenosyl-L-methionine:L-homocysteine S-methyltransferase (rxn00452_c), EC 2.1.1.10
   S-Adenosyl-L-methionine + Homocysteine => S-Adenosyl-homocysteine + L-Methionine + H+  (cytosol)
   Genes: 1423804_._3_._peg_._1669

8. 5-Methyltetrahydropteroyltri-L-glutamate:L-homocysteine S-methyltransferase (rxn03052_c), EC 2.1.1.14
   Homocysteine + 5-Methyltetrahydropteroyltri-L-glutamate <=> L-Methionine + Tetrahydropteroyltri-L-glutamate  (cytosol)
   Genes: 1423804_._3_._peg_._3384 or 1423804_._3_._peg_._3385 or 1423804_._3_._peg_._39

9. ATP:L-methionine S-adenosyltransferase (rxn00126_c), EC 2.5.1.6
   H2O + ATP + L-Methionine => Phosphate + PPi + S-Adenosyl-L-methionine + H+  (cytosol)
   Genes: 1423804_._3_._peg_._3825

10. 2-keto-4-methylthiobutyrate transamination (rxn05108_c), EC 2.6.1.5, 2.6.1.57
   L-Glutamate + 4-methylthio 2-oxobutyrate <=> 2-Oxoglutarate + L-Methionine  (cytosol)
   Genes: 1423804_._3_._peg_._3446 or 1423804_._3_._peg_._3447 or 1423804_._3_._peg_._3448 or 1423804_._3_._peg_._3449

11. O-acetyl-L-homoserine:hydrogen sulfide S-(3-amino-3-carboxypropyl)transferase (rxn00952_c), EC 2.5.1.49, 4.2.99.10
   H2S + O-Acetyl-L-homoserine => Acetate + Homocysteine  (cytosol)
   Genes: 1423804_._3_._peg_._1981

12. O-Acetyl-L-homoserine succinate-lyase (adding cysteine) (rxn02302_c), EC 2.5.1.48
   L-Cysteine + O-Acetyl-L-homoserine <=> Acetate + H+ + Cystathionine  (cytosol)
   Genes: 1423804_._3_._peg_._1511

13. Acetyl-CoA:L-homoserine O-acetyltransferase (rxn01303_c), EC 2.3.1.31
   Acetyl-CoA + L-Homoserine => CoA + O-Acetyl-L-homoserine  (cytosol)
   Genes: 1423804_._3_._peg_._3640

14. O-acetyl-L-homoserine acetate-lyase (L-homocysteine forming) (rxn06078_c)
   H2S2O3 + O-Acetyl-L-homoserine + trdrd => Acetate + H+ + Sulfite + Homocysteine + trdox  (cytosol)
   Genes: 1423804_._3_._peg_._1981

15. 3-Mercaptolactate:NAD+ oxidoreductase (rxn02228_c), EC 1.1.1.27
   NAD + 3-Mercaptolactate <=> NADH + H+ + Mercaptopyruvate  (cytosol)
   Genes: 1423804_._3_._peg_._1702 or 1423804_._3_._peg_._3314 or 1423804_._3_._peg_._642

16. Succinyl-CoA:L-homoserine O-succinyltransferase (rxn01304_c), EC 2.3.1.46
   Succinyl-CoA + L-Homoserine => CoA + O-Succinyl-L-homoserine  (cytosol)
   Genes: 1423804_._3_._peg_._903

17. O-Succinyl-L-homoserine succinate-lyase (deaminating; 2-oxobutanoate-forming) (rxn00740_c), EC 2.5.1.48, 4.3.1.-
   H2O + O-Succinyl-L-homoserine => NH3 + Succinate + H+ + 2-Oxobutyrate  (cytosol)
   Genes: 1423804_._3_._peg_._1511